Path2Models BMID000000140806: Glutathione metabolism
Organism: Xanthomonas oryzae pv. oryzae (strain PXO99A)
15 reactions and 23 genes.
The model assigns no subsystems; reactions are grouped by the KEGG pathway of their KEGG reaction, so a group may be only a fragment of its pathway. Arrows are two-way because the pipeline did not curate directions.

1. 6-phospho-D-gluconate:NADP+ 2-oxidoreductase (decarboxylating) (MNXR2793_i), EC 1.1.1.-, 1.1.1.44
   CO(2) + D-ribulose 5-phosphate(2-) + NADPH ⇌ 6-phosphonatooxy-D-gluconate + NADP(+)  (intracellular)
   Genes: PXO_04301

2. D-glucose-6-phosphate:NADP+ 1-oxidoreductase (MNXR2456_i), EC 1.1.1.49
   H(+) + 6-O-phosphono-D-glucono-1,5-lactone + NADPH ⇌ NADP(+) + beta-D-glucose 6-phosphate(2-)  (intracellular)
   Genes: PXO_00608 or PXO_02888

3. Isocitrate:NADP+ oxidoreductase (decarboxylating) (MNXR31729_i), EC 1.1.1.42
   CO(2) + 2-oxoglutarate + NADPH ⇌ NADP(+) + isocitrate(3-)  (intracellular)
   Genes: PXO_03994 or PXO_02485

4. S-adenosylmethioninamine:spermidine 3-aminopropyltransferase (MNXR4895_i), EC 2.5.1.16, 2.5.1.22
   H(+) + 5'-S-methyl-5'-thioadenosine + spermine(4+) ⇌ spermidine(3+) + S-adenosylmethioninaminium  (intracellular)
   Genes: PXO_03650

5. S-adenosylmethioninamine:putrescine 3-aminopropyltransferase (MNXR4892_i), EC 2.5.1.16
   H(+) + spermidine(3+) + 5'-S-methyl-5'-thioadenosine ⇌ putrescine + S-adenosylmethioninaminium  (intracellular)
   Genes: PXO_03650

6. S-adenosylmethioninamine:cadaverine 3-aminopropyltransferase (MNXR60752_i), EC 2.5.1.16
   H(+) + 5'-S-methyl-5'-thioadenosine + aminopropylcadaverine ⇌ S-adenosylmethioninaminium + cadaverine  (intracellular)
   Genes: PXO_03650

7. (5-Glutamyl)-peptide:amino-acid 5-glutamyltransferase (MNXR48635_i), EC 2.3.2.2
   H2O + R-S-Glutathione ⇌ H(+) + R-S-Cysteinylglycine + L-glutamate  (intracellular)
   Genes: PXO_00307

8. R04951 (MNXR15854_i), EC 3.4.11.1, 3.4.11.2, 3.4.11.23, 3.4.13.-
   H2O + R-S-Cysteinylglycine ⇌ S-alkyl-L-cysteine + glycine  (intracellular)
   Genes: PXO_02632 or PXO_02660 or PXO_02867

9. gamma-L-glutamyl-L-cysteine:glycine ligase (ADP-forming) (MNXR2832_i), EC 6.3.2.3
   H(+) + glutathione + ADP + phosphate ⇌ glycine + ATP + L-gamma-glutamyl-L-cysteinate(1-)  (intracellular)
   Genes: PXO_01601

10. L-glutamate:L-cysteine gamma-ligase (ADP-forming) (MNXR32879_i), EC 6.3.2.2
   H(+) + L-gamma-glutamyl-L-cysteinate(1-) + ADP + phosphate ⇌ ATP + L-cysteine zwitterion + L-glutamate  (intracellular)
   Genes: PXO_04428

11. L-cysteinylglycine dipeptidase (MNXR718_i), EC 3.4.11.1, 3.4.11.2, 3.4.11.23, 3.4.13.-, 3.4.13.18, 3.4.13.3
   H2O + L-cysteinylglycine ⇌ glycine + L-cysteine zwitterion  (intracellular)
   Genes: PXO_02632 or PXO_02660 or PXO_02867

12. glutathione gamma-glutamylaminopeptidase (MNXR31648_i), EC 2.3.2.2, 3.4.11.4, 3.4.19.13
   H2O + glutathione ⇌ L-cysteinylglycine + L-glutamate  (intracellular)
   Genes: PXO_00307

13. glutathione:L-amino-acid 5-glutamyltransferase (MNXR54737_i), EC 2.3.2.2
   H(+) + an L-amino acid + glutathione ⇌ 5-L-glutamyl amino acid + L-cysteinylglycine  (intracellular)
   Genes: PXO_00307

14. RX:glutathione R-transferase (MNXR51629_i), EC 2.5.1.18
   hexyl group + R-S-Glutathione ⇌ glutathione + RX  (intracellular)
   Genes: PXO_00398 or PXO_00444 or PXO_00654 or PXO_02156 or PXO_02544 or PXO_02807 or PXO_04608 or PXO_04799

15. glutathione:hydrogen-peroxide oxidoreductase (MNXR2828_i), EC 1.11.1.9
   hydrogen peroxide + 2 glutathione ⇌ glutathione disulfide(2-) + 2 H2O  (intracellular)
   Genes: PXO_00658 or PXO_01222 or PXO_03223

Genes: PXO_04301, PXO_00608, PXO_02888, PXO_03650, PXO_02632, PXO_02660, PXO_02867, PXO_00307, PXO_00658, PXO_01222, PXO_03223, PXO_03994, PXO_02485, PXO_01601, PXO_04428, PXO_00398, PXO_00444, PXO_00654, PXO_02156, PXO_02544, PXO_02807, PXO_04608, PXO_04799